One subsystem of Path2Models BMID000000142321, a genome-scale metabolic model of Enterobacteriaceae bacterium (strain FGI 57): 1 reaction and 4 genes.
The model assigns no subsystems; reactions are grouped by the KEGG pathway of their KEGG reaction, so a group may be only a fragment of its pathway. Arrows are two-way because the pipeline did not curate directions.

1. Acetyl-CoA:carbon-dioxide ligase (ADP-forming), EC 6.4.1.2
   H(+) + malonyl-CoA(5-) + ADP + phosphate <-> acetyl-CoA(4-) + ATP + bicarbonate  (intracellular)
   Genes: D782_0442 or D782_0443 or D782_1347 or D782_3686

Genes: D782_0442, D782_0443, D782_1347, D782_3686

Subsystem: Tetracycline biosynthesis